Coccomyxa_subellipsoidea_C-169_SEED_model (dengxiao01/model_contorl): suberin monomers biosynthesis
Organism: Coccomyxa subellipsoidea
6 reactions.
The model file names no subsystems; reactions are grouped by the subsystem or pathway that their identifiers have in BiGG, VMH, KEGG or MetaCyc, so a group may be only a fragment of its pathway.

1. Feruloyl-CoA:tyramine N-(hydroxycinnamoyl)transferase, EC 2.3.1.110
   Feruloyl-CoA + Tyramine => CoA + H+ + N-Feruloyltyramine  (cytosol_0)
   Genes: unknown gene

2. acyl-coa thiolase (c18:1(c9)), EC 3.1.2.-, 3.1.2.2
   H2O + cis-octadec-9-enoyl-coa => CoA + H+ + Oleate  (peroxisome_0)
   Genes: unknown gene

3. RXN-1103
   NADPH + O2 + H+ + 4-Coumarate => H2O + NADP + Caffeate  (cytosol_0)
   Genes: unknown gene

4. RXN-1103
   NADPH + O2 + H+ + 4-Coumarate => H2O + NADP + Caffeate  (endoplasmic_Reticulum_0)
   Genes: unknown gene

5. RXN-2121, EC 1.1.1.-
   NADP + (9Z)-18-hydroxyoctadec-9-enoate <=> NADPH + H+ + 18-Oxooleate  (cytosol_0)
   Genes: unknown gene

6. RXN-2122, EC 1.2.1.-
   H2O + NADP + 18-Oxooleate <=> NADPH + 2 H+ + 1,18-9Z-octadecenedioic acid  (cytosol_0)
   Genes: unknown gene